leukotriene biosynthesis in Hyphomicrobium nitrativorans
Subsystem of Hyphomicrobium-nitrativorans (paromita98/RECONSTRUCTION-OF-GENOME-SCALE-METABOLIC-MODEL), a genome-scale metabolic model of Hyphomicrobium nitrativorans. It holds 12 reactions and 1 gene.

1. glutathione gamma-glutamylaminopeptidase, EC 3.4.19.13
   H2O + GSH => L-Glutamate + Cys-Gly  (cytosol)
   Genes: NC_022997_1_1577237_1575618
   KEGG R00494; MetaNetX MNXR100136

2. leukotriene-C4 hydrolase, EC 2.3.2.2
   H2O + Leukotriene C4 <=> L-Glutamate + LTD4  (cytosol)
   Genes: NC_022997_1_1577237_1575618
   KEGG R09875; MetaNetX MNXR113275

3. (5-Glutamyl)-peptide:amino-acid 5-glutamyltransferase, EC 2.3.2.2
   L-Glutamate + L-3-Cyanoalanine <=> H2O + gamma-Glutamyl-beta-cyanoalanine  (cytosol)
   Genes: NC_022997_1_1577237_1575618
   KEGG R03970; MetaNetX MNXR105361

4. gamma-glutamyltranspeptidase family protein, EC 2.3.2.2
   H+ + L-Glutamate + L-3-Cyanoalanine => CO2 + H2O + gamma-Glutamyl-3-aminopropiononitrile  (cytosol)
   Genes: NC_022997_1_1577237_1575618

5. gamma-Glutamyl-beta-aminopropiononitrile amidohydrolase, EC 2.3.2.2
   L-Glutamate + 3-Aminopropiononitrile <=> H2O + gamma-Glutamyl-3-aminopropiononitrile  (cytosol)
   Genes: NC_022997_1_1577237_1575618
   KEGG R03971; MetaNetX MNXR108560

6. (5-Glutamyl)-peptide:amino-acid 5-glutamyltransferase, EC 2.3.2.2
   Leukotriene C4 + Amino acid <=> LTD4 + 5-L-Glutamyl amino acid  (cytosol)
   Genes: NC_022997_1_1577237_1575618
   KEGG R03867; MetaNetX MNXR108487

7. (5-L-glutamyl)-peptide:amino-acid 5-glutamyltransferase, EC 2.3.2.2
   H+ + (5-L-Glutamyl)-peptide + Amino acid <=> Peptide + 5-L-Glutamyl amino acid  (cytosol)
   Genes: NC_022997_1_1577237_1575618
   KEGG R04159; MetaNetX MNXR108697

8. (5-L-glutamyl)-peptide:taurine 5-glutamyltransferase, EC 2.3.2.2
   H+ + Taurine + (5-L-Glutamyl)-peptide <=> 5-Glutamyl-taurine + Peptide  (cytosol)
   Genes: NC_022997_1_1577237_1575618
   KEGG R01687; MetaNetX MNXR107121

9. (5-L-glutamyl)-peptide:Se-Methylselenocysteine 5-glutamyltransferase, EC 2.3.2.2
   H+ + (5-L-Glutamyl)-peptide + Se-Methylselenocysteine <=> Peptide + 5-L-Glutamyl-Se-methylselenocysteine  (cytosol)
   Genes: NC_022997_1_1577237_1575618
   KEGG R04935; MetaNetX MNXR109232

10. glutathione:L-amino-acid 5-glutamyltransferase, EC 2.3.2.2
   GSH + L-Amino acid <=> Cys-Gly + (5-L-Glutamyl)-L-amino acid  (cytosol)
   Genes: NC_022997_1_1577237_1575618
   KEGG R01262; MetaNetX MNXR106892

11. gamma-glutamyltranspeptidase family protein, EC 2.3.2.2
   H2O + R-S-Glutathione => L-Glutamate + R-S-Alanylglycine  (cytosol)
   Genes: NC_022997_1_1577237_1575618

12. (5-Glutamyl)-peptide:amino-acid 5-glutamyltransferase, EC 2.3.2.2
   H+ + H2O + R-S-Glutathione => L-Glutamate + R-S-Cysteinylglycine  (cytosol)
   Genes: NC_022997_1_1577237_1575618
   KEGG R03916; MetaNetX MNXR108524